Pathway: Folate biosynthesis - Acidovorax carolinensis P3
KEGG pathway acis00790
Organism: Acidovorax carolinensis P3 (Prokaryotes > Bacteria > Betaproteobacteria > Acidovorax)
Projected from a reference pathway through KEGG orthologs, so not all of it need apply to this organism.
Class: Metabolism > Metabolism of cofactors and vitamins

[PreQ1 biosynthesis, GTP => 7-Aminomethyl-7-deazaguanine (module M00988, complete in this genome)]
1. GTP => Formamidopyrimidine nucleoside triphosphate. GTP + H2O <=> Formamidopyrimidine nucleoside triphosphate (R00428, EC 3.5.4.16). Catalysed by GTP cyclohydrolase IA: CBP35_03700.
2. Formamidopyrimidine nucleoside triphosphate => 2,5-Diaminopyrimidine nucleoside triphosphate. Formamidopyrimidine nucleoside triphosphate + H2O <=> 2,5-Diaminopyrimidine nucleoside triphosphate + Formate (R05046, EC 3.5.4.16). Catalysed by GTP cyclohydrolase IA: CBP35_03700.
3. 2,5-Diaminopyrimidine nucleoside triphosphate <=> 2,5-Diamino-6-(5'-triphosphoryl-3',4'-trihydroxy-2'-oxopentyl)-amino-4-oxopyrimidine (R05048, EC 3.5.4.16). Catalysed by GTP cyclohydrolase IA: CBP35_03700.
4. 2,5-Diamino-6-(5'-triphosphoryl-3',4'-trihydroxy-2'-oxopentyl)-amino-4-oxopyrimidine => 7,8-Dihydroneopterin 3'-triphosphate. 7,8-Dihydroneopterin 3'-triphosphate + H2O <=> 2,5-Diamino-6-(5'-triphosphoryl-3',4'-trihydroxy-2'-oxopentyl)-amino-4-oxopyrimidine (R04639, EC 3.5.4.16). Catalysed by GTP cyclohydrolase IA: CBP35_03700.
5. 7,8-Dihydroneopterin 3'-triphosphate => 6-Carboxy-5,6,7,8-tetrahydropterin. 7,8-Dihydroneopterin 3'-triphosphate + H2O <=> 6-Carboxy-5,6,7,8-tetrahydropterin + Acetaldehyde + Triphosphate (R09959, EC 4.1.2.50). Catalysed by 6-pyruvoyltetrahydropterin/6-carboxytetrahydropterin synthase: CBP35_14325.
6. 6-Carboxy-5,6,7,8-tetrahydropterin => 7-Carboxy-7-carbaguanine. 6-Carboxy-5,6,7,8-tetrahydropterin <=> 7-Carboxy-7-carbaguanine + Ammonia (R10002, EC 4.3.99.3). Catalysed by 7-carboxy-7-deazaguanine synthase: CBP35_14320.
7. 7-Carboxy-7-carbaguanine => 7-Cyano-7-carbaguanine. 2 ATP + Ammonia + 7-Carboxy-7-carbaguanine <=> 2 AMP + 2 Diphosphate + 7-Cyano-7-carbaguanine (R09978, EC 6.3.4.20). Catalysed by 7-cyano-7-deazaguanine synthase: CBP35_18435.
8. 7-Cyano-7-carbaguanine => 7-Aminomethyl-7-carbaguanine. 7-Aminomethyl-7-carbaguanine + 2 NADP+ <=> 7-Cyano-7-carbaguanine + 2 NADPH + 2 H+ (R07605, EC 1.7.1.13). Catalysed by 7-cyano-7-deazaguanine reductase: CBP35_04480.

[Molybdenum cofactor biosynthesis, GTP => molybdenum cofactor (module M00880, complete in this genome)]
1. GTP => (8S)-3',8-Cyclo-7,8-dihydroguanosine 5'-triphosphate. GTP + S-Adenosyl-L-methionine + Reduced acceptor <=> (8S)-3',8-Cyclo-7,8-dihydroguanosine 5'-triphosphate + 5'-Deoxyadenosine + L-Methionine + Acceptor (R09394, EC 4.1.99.22). Catalysed by GTP 3',8-cyclase: CBP35_06270.
2. (8S)-3',8-Cyclo-7,8-dihydroguanosine 5'-triphosphate => Precursor Z. (8S)-3',8-Cyclo-7,8-dihydroguanosine 5'-triphosphate + H2O <=> Precursor Z + Diphosphate (R11372, EC 4.6.1.17). Catalysed by cyclic pyranopterin monophosphate synthase: CBP35_00230.
3. Precursor Z => Molybdopterin. Precursor Z + 2 Thiocarboxy-[sulfur-carrier protein] <=> Molybdopterin + 2 Sulfur-carrier protein (R09395, EC 2.8.1.12). Catalysed by molybdopterin synthase catalytic subunit: CBP35_04845.
4. Molybdopterin => Adenylated molybdopterin. ATP + Molybdopterin <=> Diphosphate + Adenylated molybdopterin (R09726, EC 2.7.7.75). Catalysed by molybdopterin adenylyltransferase: CBP35_12520.
5. Adenylated molybdopterin => Molybdoenzyme molybdenum cofactor. Adenylated molybdopterin + Molybdate <=> Molybdoenzyme molybdenum cofactor + AMP + H2O (R09735, EC 2.10.1.1). Catalysed by molybdopterin molybdotransferase: CBP35_04815.

[Tetrahydrofolate biosynthesis, GTP => THF (module M00126, partly present)]
1. GTP => Formamidopyrimidine nucleoside triphosphate. Reaction R00428 (CBP35_03700), as in step 1 of module M00988.
2. Formamidopyrimidine nucleoside triphosphate => 2,5-Diaminopyrimidine nucleoside triphosphate. Reaction R05046 (CBP35_03700), as in step 2 of module M00988.
3. 2,5-Diaminopyrimidine nucleoside triphosphate => 2,5-Diamino-6-(5'-triphosphoryl-3',4'-trihydroxy-2'-oxopentyl)-amino-4-oxopyrimidine. Reaction R05048 (CBP35_03700), as in step 3 of module M00988.
4. 2,5-Diamino-6-(5'-triphosphoryl-3',4'-trihydroxy-2'-oxopentyl)-amino-4-oxopyrimidine => 7,8-Dihydroneopterin 3'-triphosphate. Reaction R04639 (CBP35_03700), as in step 4 of module M00988.
5. 7,8-Dihydroneopterin 3'-triphosphate => Dihydroneopterin phosphate. 7,8-Dihydroneopterin 3'-triphosphate + H2O <=> Dihydroneopterin phosphate + Diphosphate (R04638, EC 3.6.1.67). Catalysed by dihydroneopterin triphosphate diphosphatase: CBP35_03685.
6. Dihydroneopterin phosphate => 7,8-Dihydroneopterin. Reaction R04621. No gene is listed for this step.
- Alternative to steps 5-6: 7,8-Dihydroneopterin 3'-triphosphate => 7,8-Dihydroneopterin. 7,8-Dihydroneopterin 3'-triphosphate + 3 H2O <=> 7,8-Dihydroneopterin + 3 Orthophosphate (R04620, EC 3.1.3.1). Catalysed by alkaline phosphatase D: CBP35_05560, CBP35_14810.
7. 7,8-Dihydroneopterin => 6-(Hydroxymethyl)-7,8-dihydropterin. 7,8-Dihydroneopterin <=> Glycolaldehyde + 6-(Hydroxymethyl)-7,8-dihydropterin (R03504, EC 4.1.2.25). Catalysed by 7,8-dihydroneopterin aldolase/epimerase/oxygenase: CBP35_16140.
8. 6-(Hydroxymethyl)-7,8-dihydropterin => 6-Hydroxymethyl-7,8-dihydropterin diphosphate. ATP + 6-(Hydroxymethyl)-7,8-dihydropterin <=> AMP + 6-Hydroxymethyl-7,8-dihydropterin diphosphate (R03503, EC 2.7.6.3). Catalysed by 2-amino-4-hydroxy-6-hydroxymethyldihydropteridine diphosphokinase: CBP35_13610.
9. From the product of step 7: 6-(Hydroxymethyl)-7,8-dihydropterin => Dihydropteroate. 6-(Hydroxymethyl)-7,8-dihydropterin + 4-Aminobenzoate <=> Dihydropteroate + H2O (R03066, EC 2.5.1.15). Catalysed by dihydropteroate synthase: CBP35_06025.
10. From the product of step 8: 6-Hydroxymethyl-7,8-dihydropterin diphosphate => Dihydropteroate. 6-Hydroxymethyl-7,8-dihydropterin diphosphate + 4-Aminobenzoate <=> Diphosphate + Dihydropteroate (R03067, EC 2.5.1.15). Catalysed by dihydropteroate synthase: CBP35_06025.
11. Dihydropteroate => Dihydrofolate. Reaction R02237. No gene is listed for this step.
12. Dihydrofolate <=> Tetrahydrofolate. Tetrahydrofolate + NAD+ <=> Dihydrofolate + NADH + H+ (R00936, EC 1.5.1.3). Catalysed by dihydrofolate reductase: CBP35_05775. Alternatively: Tetrahydrofolate + NADP+ <=> Dihydrofolate + NADPH + H+ (R00939, EC 1.5.1.3). Catalysed by dihydrofolate reductase: CBP35_05775.

[Further reactions]
- GTP => 2,5-Diamino-6-(5-phospho-D-ribosylamino)pyrimidin-4(3H)-one. GTP + 4 H2O <=> Formate + 2,5-Diamino-6-(5-phospho-D-ribosylamino)pyrimidin-4(3H)-one + 2 Orthophosphate (R00425, EC 3.5.4.25). Catalysed by 3,4-dihydroxy 2-butanone 4-phosphate synthase / GTP cyclohydrolase II: CBP35_12130.
- 7,8-Dihydroneopterin 3'-triphosphate => 6-Pyruvoyltetrahydropterin. 7,8-Dihydroneopterin 3'-triphosphate <=> 6-Pyruvoyltetrahydropterin + Triphosphate (R04286, EC 4.2.3.12). Catalysed by 6-pyruvoyltetrahydropterin/6-carboxytetrahydropterin synthase: CBP35_14325.
- 7,8-Dihydroneopterin => 7,8-Dihydroxanthopterin. 7,8-Dihydroneopterin + Oxygen <=> 7,8-Dihydroxanthopterin + Formate + Glycolaldehyde (R11037, EC 1.13.11.81). Catalysed by 7,8-dihydroneopterin aldolase/epimerase/oxygenase: CBP35_16140.
- 7,8-Dihydroneopterin <=> 7,8-Dihydromonapterin (R11073, EC 5.1.99.8). Catalysed by 7,8-dihydroneopterin aldolase/epimerase/oxygenase: CBP35_16140.
- Dihydrofolate <=> Folate. Dihydrofolate + NAD+ <=> Folate + NADH + H+ (R02235, EC 1.5.1.3). Catalysed by dihydrofolate reductase: CBP35_05775.
- Folate => Tetrahydrofolate. Tetrahydrofolate + 2 NAD+ <=> Folate + 2 NADH + 2 H+ (R00937, EC 1.5.1.3). Catalysed by dihydrofolate reductase: CBP35_05775.
- Folate => Tetrahydrofolate. Tetrahydrofolate + 2 NADP+ <=> Folate + 2 NADPH + 2 H+ (R00940, EC 1.5.1.3). Catalysed by dihydrofolate reductase: CBP35_05775.
- Dihydrofolate <=> Folate. Dihydrofolate + NADP+ <=> Folate + NADPH + H+ (R02236, EC 1.5.1.3). Catalysed by dihydrofolate reductase: CBP35_05775.
- Tetrahydrobiopterin => 4a-Hydroxytetrahydrobiopterin. L-Phenylalanine + Tetrahydrobiopterin + Oxygen <=> L-Tyrosine + 4a-Hydroxytetrahydrobiopterin (R07211, EC 1.14.16.1). Catalysed by phenylalanine-4-hydroxylase: CBP35_16070.
- 4a-Hydroxytetrahydrobiopterin => Dihydrobiopterin. 4a-Hydroxytetrahydrobiopterin <=> Dihydrobiopterin + H2O (R04734, EC 4.2.1.96). Catalysed by 4a-hydroxytetrahydrobiopterin dehydratase: CBP35_04265.
- 7,8-Dihydrobiopterin => Tetrahydrobiopterin. Tetrahydrobiopterin + NADP+ <=> 7,8-Dihydrobiopterin + NADPH + H+ (R11765, EC 1.5.1.3). Catalysed by dihydrofolate reductase: CBP35_05775.
- Molybdoenzyme molybdenum cofactor => Guanylyl molybdenum cofactor. Molybdoenzyme molybdenum cofactor + GTP <=> Guanylyl molybdenum cofactor + Diphosphate (R11581, EC 2.7.7.77). Catalysed by molybdenum cofactor guanylyltransferase: CBP35_06265.
- Molybdoenzyme molybdenum cofactor => Cytidylyl molybdenum cofactor. Molybdoenzyme molybdenum cofactor + CTP <=> Cytidylyl molybdenum cofactor + Diphosphate (R11582, EC 2.7.7.76). Catalysed by molybdenum cofactor cytidylyltransferase: CBP35_09365.
- Chorismate => 4-Amino-4-deoxychorismate. Chorismate + L-Glutamine <=> 4-Amino-4-deoxychorismate + L-Glutamate (R01716, EC 2.6.1.85). Catalysed by para-aminobenzoate synthetase / 4-amino-4-deoxychorismate lyase: CBP35_14315.
- 4-Amino-4-deoxychorismate => 4-Aminobenzoate. 4-Amino-4-deoxychorismate <=> 4-Aminobenzoate + Pyruvate (R05553, EC 4.1.3.38). Catalysed by para-aminobenzoate synthetase / 4-amino-4-deoxychorismate lyase: CBP35_14315.

[Modules complete in this genome]
- Molybdenum cofactor biosynthesis, GTP => molybdenum cofactor (M00880)
- PreQ1 biosynthesis, GTP => 7-Aminomethyl-7-deazaguanine (M00988)
